Pathway: Metabolic pathways - Macrococcus equipercicus (part 5 of 5)
KEGG pathway mequ01100
Organism: Macrococcus equipercicus (Prokaryotes > Bacteria > Bacilli > Macrococcus)
The steps and any description are KEGG's general ones. This genome's genes are matched to them by orthology.
Only part of this genome's gene assignments is listed here.

[Further reactions]
- D-Arginine <=> 5-Guanidino-2-oxopentanoate. D-Arginine + 2-Oxo acid <=> 5-Guanidino-2-oxopentanoate + D-Amino acid (R02924, EC 2.6.1.21). Catalysed by D-alanine transaminase: dat.
- L-Arginine <=> N(omega)-Hydroxyarginine. 2 L-Arginine + 2 Reduced flavodoxin + 2 Oxygen <=> 2 N(omega)-Hydroxyarginine + 2 Oxidized flavodoxin + 2 H2O (R11712, EC 1.14.14.47). Catalysed by nitric-oxide synthase, bacterial: KFV11_09395.
- L-Citrulline <=> L-Arginine. 2 L-Arginine + 3 Reduced flavodoxin + 4 Oxygen <=> 2 L-Citrulline + 2 Nitric oxide + 3 Oxidized flavodoxin + 4 H2O (R11711, EC 1.14.14.47). Catalysed by nitric-oxide synthase, bacterial: KFV11_09395.
- Pyridoxamine phosphate <=> Pyridoxamine. ATP + Pyridoxamine <=> ADP + Pyridoxamine phosphate (R02493, EC 2.7.1.35). Catalysed by pyridoxine kinase: thiD.
- D-Glucono-1,5-lactone <=> beta-D-Glucose. beta-D-Glucose + NAD+ <=> D-Glucono-1,5-lactone + NADH + H+ (R01520, EC 1.1.1.47). Catalysed by glucose 1-dehydrogenase: KFV11_01120, KFV11_09270.
- D-Glucono-1,5-lactone <=> beta-D-Glucose. beta-D-Glucose + NADP+ <=> D-Glucono-1,5-lactone + NADPH + H+ (R01521, EC 1.1.1.47). Catalysed by glucose 1-dehydrogenase: KFV11_01120, KFV11_09270.
- D-Gluconic acid <=> 6-Phospho-D-gluconate. ATP + D-Gluconic acid <=> ADP + 6-Phospho-D-gluconate (R01737, EC 2.7.1.12). Catalysed by gluconokinase: gntK (KFV11_02465).
- O-Phospho-L-serine <=> L-Cysteine. O-Phospho-L-serine + Hydrogen sulfide <=> L-Cysteine + Orthophosphate (R07274, EC 2.5.1.47). Catalysed by cysteine synthase: cysK.
- Thiamine <=> 5-(2-Hydroxyethyl)-4-methylthiazole + 4-Amino-5-hydroxymethyl-2-methylpyrimidine. Thiamine + H2O <=> 4-Amino-5-hydroxymethyl-2-methylpyrimidine + 5-(2-Hydroxyethyl)-4-methylthiazole + H+ (R02133, EC 3.5.99.2). Catalysed by thiaminase (transcriptional activator TenA): tenA (KFV11_09935).
- 4-Amino-5-aminomethyl-2-methylpyrimidine <=> 4-Amino-5-hydroxymethyl-2-methylpyrimidine. 4-Amino-5-aminomethyl-2-methylpyrimidine + H2O <=> 4-Amino-5-hydroxymethyl-2-methylpyrimidine + Ammonia (R09993, EC 3.5.99.2). Catalysed by thiaminase (transcriptional activator TenA): tenA.
- Thymine <=> Thymidine. Thymidine + Orthophosphate <=> Thymine + 2-Deoxy-D-ribose 1-phosphate (R01570, EC 2.4.2.2). Catalysed by pyrimidine-nucleoside phosphorylase: KFV11_10215.
- Thymidine <=> dTMP. ATP + Thymidine <=> ADP + dTMP (R01567, EC 2.7.1.21). Catalysed by thymidine kinase: KFV11_10070.
- Biotin <=> Biotinyl-5'-AMP. ATP + Biotin <=> Diphosphate + Biotinyl-5'-AMP (R01074, EC 6.3.4.15). Catalysed by BirA family transcriptional regulator, biotin operon repressor / biotin---[acetyl-CoA-carboxylase] ligase: KFV11_06080.
- Biotinyl-5'-AMP <=> Holo-[carboxylase]. Biotinyl-5'-AMP + Apo-[carboxylase] <=> AMP + Holo-[carboxylase] (R05145, EC 6.3.4.15). Catalysed by BirA family transcriptional regulator, biotin operon repressor / biotin---[acetyl-CoA-carboxylase] ligase: KFV11_06080.
- HCO3- <=> CO2. HCO3- + H+ <=> CO2 + H2O (R10092, EC 4.2.1.1). Catalysed by carbonic anhydrase: KFV11_09185.
- Starch <=> Dextrin. Starch <=> Dextrin + Maltose (R02112, EC 3.2.1.1). Catalysed by alpha-amylase: KFV11_01960.
- Maltodextrin <=> Maltose. Maltodextrin + H2O <=> Maltose (R11262, EC 3.2.1.1). Catalysed by alpha-amylase: KFV11_01960.
- Maltose <=> D-Glucose. Maltose + H2O <=> 2 D-Glucose (R00028, EC 3.2.1.20). Catalysed by alpha-glucosidase: KFV11_01040.
- Tetrahydrobiopterin <=> 7,8-Dihydrobiopterin. Tetrahydrobiopterin + NADP+ <=> 7,8-Dihydrobiopterin + NADPH + H+ (R11765, EC 1.5.1.3). Catalysed by dihydrofolate reductase: KFV11_05960.
- Reduced FMN <=> FMN. Reduced FMN + NADP+ <=> FMN + NADPH + H+ (R05706, EC 1.5.1.38). Catalysed by FMN reductase (NADPH): nfsA (KFV11_08890).
- S-(Hydroxymethyl)glutathione <=> S-Formylglutathione. S-(Hydroxymethyl)glutathione + NAD+ <=> S-Formylglutathione + NADH + H+ (R06983, EC 1.1.1.284). Catalysed by S-(hydroxymethyl)glutathione dehydrogenase / alcohol dehydrogenase: KFV11_00820.
- Propanoate <=> Propanoyl-CoA. ATP + Propanoate + CoA <=> AMP + Diphosphate + Propanoyl-CoA (R00925, EC 6.2.1.1). Catalysed by acetyl-CoA synthetase: acsA.
- Propanoate <=> Propanoyl phosphate. ATP + Propanoate <=> ADP + Propanoyl phosphate (R01353, EC 2.7.2.1). Catalysed by acetate kinase: KFV11_07815.
- D-Tagatose 6-phosphate <=> D-Tagatose 1,6-bisphosphate. D-Tagatose 6-phosphate + ATP <=> D-Tagatose 1,6-bisphosphate + ADP (R03236, EC 2.7.1.11). Catalysed by 6-phosphofructokinase 1: pfkA.
- D-Tagatose 6-phosphate <=> D-Tagatose 1,6-bisphosphate. CTP + D-Tagatose 6-phosphate <=> CDP + D-Tagatose 1,6-bisphosphate (R03237, EC 2.7.1.11). Catalysed by 6-phosphofructokinase 1: pfkA.
- D-Tagatose 6-phosphate <=> D-Tagatose 1,6-bisphosphate. UTP + D-Tagatose 6-phosphate <=> UDP + D-Tagatose 1,6-bisphosphate (R03238, EC 2.7.1.11). Catalysed by 6-phosphofructokinase 1: pfkA.
- D-Tagatose 6-phosphate <=> D-Tagatose 1,6-bisphosphate. ITP + D-Tagatose 6-phosphate <=> IDP + D-Tagatose 1,6-bisphosphate (R03239, EC 2.7.1.11). Catalysed by 6-phosphofructokinase 1: pfkA.
- myo-Inositol 4-phosphate <=> myo-Inositol. myo-Inositol 4-phosphate + H2O <=> myo-Inositol + Orthophosphate (R01186, EC 3.1.3.25). Catalysed by myo-inositol-1(or 4)-monophosphatase: KFV11_04050.
- 5-Hydroxy-N-formylkynurenine <=> 5-Hydroxykynurenine. 5-Hydroxy-N-formylkynurenine + H2O <=> 5-Hydroxykynurenine + Formate (R04911, EC 3.5.1.9). Catalysed by arylformamidase: kynB.
- 3,4-Dihydroxymandelaldehyde <=> 3,4-Dihydroxyphenylethyleneglycol. 3,4-Dihydroxyphenylethyleneglycol + NAD+ <=> 3,4-Dihydroxymandelaldehyde + NADH + H+ (R04880, EC 1.1.1.1). Catalysed by alcohol dehydrogenase: KFV11_02335; S-(hydroxymethyl)glutathione dehydrogenase / alcohol dehydrogenase: KFV11_00820.
- L-Glutamate 5-semialdehyde <=> L-Glutamate. L-Glutamate 5-semialdehyde + NAD+ + H2O <=> L-Glutamate + NADH + H+ (R00245, EC 1.2.1.88). Catalysed by 1-pyrroline-5-carboxylate dehydrogenase: pruA.
- 3'-Phosphoadenylyl sulfate <=> Adenylyl sulfate. 3'-Phosphoadenylyl sulfate + H2O <=> Adenylyl sulfate + Orthophosphate (R00508, EC 3.1.3.7). Catalysed by bifunctional oligoribonuclease and PAP phosphatase NrnA: KFV11_07720.
- Raffinose <=> Melibiose. Raffinose + H2O <=> Melibiose + D-Fructose (R02410, EC 3.2.1.26). Catalysed by beta-fructofuranosidase: KFV11_09745.
- Stachyose <=> D-Gal alpha 1->6D-Gal alpha 1->6D-Glucose. Stachyose + H2O <=> D-Gal alpha 1->6D-Gal alpha 1->6D-Glucose + D-Fructose (R03635, EC 3.2.1.26). Catalysed by beta-fructofuranosidase: KFV11_09745.
- sn-Glycerol 3-phosphate <=> Glycerone phosphate. sn-Glycerol 3-phosphate + NAD+ <=> Glycerone phosphate + NADH + H+ (R00842, EC 1.1.1.94). Catalysed by glycerol-3-phosphate dehydrogenase (NAD(P)+): KFV11_06200.
- sn-Glycerol 3-phosphate <=> Glycerone phosphate. sn-Glycerol 3-phosphate + NADP+ <=> Glycerone phosphate + NADPH + H+ (R00844, EC 1.1.1.94). Catalysed by glycerol-3-phosphate dehydrogenase (NAD(P)+): KFV11_06200.
- sn-Glycerol 3-phosphate <=> Glycerol. ATP + Glycerol <=> ADP + sn-Glycerol 3-phosphate (R00847, EC 2.7.1.30). Catalysed by glycerol kinase: glpK (KFV11_05075).
- sn-Glycerol 3-phosphate <=> Glycerone phosphate. sn-Glycerol 3-phosphate + FAD <=> Glycerone phosphate + FADH2 (R00848, EC 1.1.5.3). Catalysed by glycerol-3-phosphate dehydrogenase: KFV11_05080.
- sn-Glycerol 3-phosphate <=> 1-Acyl-sn-glycerol 3-phosphate. Acyl phosphate + sn-Glycerol 3-phosphate <=> 1-Acyl-sn-glycerol 3-phosphate + Orthophosphate (R12241, EC 2.3.1.275). Catalysed by acyl phosphate:glycerol-3-phosphate acyltransferase: plsY (KFV11_05625).
- 1,2-Diacyl-sn-glycerol <=> Phosphatidate. ATP + 1,2-Diacyl-sn-glycerol <=> ADP + Phosphatidate (R02240, EC 2.7.1.107). Catalysed by diacylglycerol kinase (ATP): KFV11_09275.
- 1,2-Diacyl-sn-glycerol <=> 3-D-Glucosyl-1,2-diacylglycerol. UDP-glucose + 1,2-Diacyl-sn-glycerol <=> UDP + 3-D-Glucosyl-1,2-diacylglycerol (R02689, EC 2.4.1.315). Catalysed by processive 1,2-diacylglycerol beta-glucosyltransferase: KFV11_03675.
- 3-D-Glucosyl-1,2-diacylglycerol <=> Diglucosyldiacylglycerol. 3-D-Glucosyl-1,2-diacylglycerol + UDP-glucose <=> Diglucosyldiacylglycerol + UDP (R04377, EC 2.4.1.315). Catalysed by processive 1,2-diacylglycerol beta-glucosyltransferase: KFV11_03675.
- Diglucosyldiacylglycerol <=> Glycerophosphoglycoglycerolipid. Phosphatidylglycerol + Diglucosyldiacylglycerol <=> 1,2-Diacyl-sn-glycerol + Glycerophosphoglycoglycerolipid (R05081, EC 2.7.8.20). Catalysed by lipoteichoic acid synthase: ltaS (KFV11_02790).
- alpha-Kojibiosyldiacylglycerol <=> Glycerophosphoglycoglycerolipid. Phosphatidylglycerol + alpha-Kojibiosyldiacylglycerol <=> 1,2-Diacyl-sn-glycerol + Glycerophosphoglycoglycerolipid (R10849, EC 2.7.8.20). Catalysed by lipoteichoic acid synthase: ltaS.
- N-Acetyl-D-glucosamine 6-phosphate <=> D-Glucosamine 6-phosphate. N-Acetyl-D-glucosamine 6-phosphate + H2O <=> D-Glucosamine 6-phosphate + Acetate (R02059, EC 3.5.1.25). Catalysed by N-acetylglucosamine-6-phosphate deacetylase: nagA (KFV11_08885).
- 3-(Methylthio)propanoate <=> 1,2-Dihydroxy-5-(methylthio)pent-1-en-3-one. 1,2-Dihydroxy-5-(methylthio)pent-1-en-3-one + Oxygen <=> 3-(Methylthio)propanoate + Formate + CO (R07363, EC 1.13.11.53). Catalysed by 1,2-dihydroxy-3-keto-5-methylthiopentene dioxygenase: KFV11_01870.
- CDP-diacylglycerol <=> Phosphatidylglycerophosphate. CDP-diacylglycerol + sn-Glycerol 3-phosphate <=> CMP + Phosphatidylglycerophosphate (R01801, EC 2.7.8.5). Catalysed by CDP-diacylglycerol---glycerol-3-phosphate 3-phosphatidyltransferase: pgsA (KFV11_04940).
- Cardiolipin <=> Phosphatidylglycerol. 2 Phosphatidylglycerol <=> Cardiolipin + Glycerol (R07390, EC 2.7.8.-). Catalysed by cardiolipin synthase A/B: cls (KFV11_09900).
- D-Glucose 6-phosphate <=> D-Glucose. ATP + D-Glucose <=> ADP + D-Glucose 6-phosphate (R00299, EC 2.7.1.2). Catalysed by glucokinase: KFV11_06600.
- D-Glucose 6-phosphate <=> D-Fructose 6-phosphate (R00771, EC 5.3.1.9). Catalysed by glucose-6-phosphate isomerase: KFV11_03445.
- D-Ornithine <=> 5-Amino-2-oxopentanoic acid. D-Ornithine + 2-Oxo acid <=> 5-Amino-2-oxopentanoic acid + D-Amino acid (R02459, EC 2.6.1.21). Catalysed by D-alanine transaminase: dat.
- Glutathione disulfide <=> Glutathione. 2 Glutathione + NADP+ <=> Glutathione disulfide + NADPH + H+ (R00115, EC 1.8.1.7). Catalysed by glutathione reductase (NADPH): KFV11_07570.
- Glutathione disulfide <=> Glutathione. Hydrogen peroxide + 2 Glutathione <=> Glutathione disulfide + 2 H2O (R00274, EC 1.11.1.9). Catalysed by glutathione peroxidase: KFV11_10440.
- Nitroalkane <=> Nitrite. Ethylnitronate + Oxygen + Reduced FMN <=> Acetaldehyde + Nitrite + FMN + H2O (R00025, EC 1.13.12.16). Catalysed by nitronate monooxygenase: KFV11_09520.
- L-Asparagine <=> L-Aspartate. L-Asparagine + H2O <=> L-Aspartate + Ammonia (R00485, EC 3.5.1.1). Catalysed by L-asparaginase: KFV11_06220.
- Formamide <=> Ammonia. Formamide + H2O <=> Formate + Ammonia (R00524, EC 3.5.1.49). Catalysed by formamidase: KFV11_02090.
- ITP <=> IMP. ITP + H2O <=> IMP + Diphosphate (R00720, EC 3.6.1.66). Catalysed by XTP/dITP diphosphohydrolase: KFV11_07370.
- ITP <=> IDP. ATP + IDP <=> ADP + ITP (R00722, EC 2.7.4.6). Catalysed by nucleoside-diphosphate kinase: ndk.
- Ethanol <=> Acetaldehyde. Ethanol + NAD+ <=> Acetaldehyde + NADH + H+ (R00754, EC 1.1.1.1). Catalysed by alcohol dehydrogenase: KFV11_02335; S-(hydroxymethyl)glutathione dehydrogenase / alcohol dehydrogenase: KFV11_00820.
- ADP-ribose <=> D-Ribose 5-phosphate. ADP-ribose + H2O <=> AMP + D-Ribose 5-phosphate (R01054, EC 3.6.1.13, 3.6.1.-). Catalysed by ADP-ribose diphosphatase: KFV11_06325.
- Butanoylphosphate <=> Butanoyl-CoA. Butanoyl-CoA + Orthophosphate <=> CoA + Butanoylphosphate (R01174, EC 2.3.1.19). Catalysed by phosphate butyryltransferase: KFV11_06425.
- 2-Oxosuccinamate <=> Oxaloacetate. 2-Oxosuccinamate + H2O <=> Oxaloacetate + Ammonia (R00348, EC 3.5.1.3). Catalysed by omega-amidase: KFV11_09445.
- Acyl-[acyl-carrier protein] <=> trans-2,3-Dehydroacyl-[acyl-carrier protein]. Acyl-[acyl-carrier protein] + NADP+ <=> trans-2,3-Dehydroacyl-[acyl-carrier protein] + NADPH + H+ (R01404, EC 1.3.1.10). Catalysed by enoyl-[acyl-carrier protein] reductase I: fabI.
- Deoxycytidine <=> dCMP. ATP + Deoxycytidine <=> ADP + dCMP (R01666, EC 2.7.1.74). Catalysed by deoxyadenosine/deoxycytidine kinase: KFV11_10645.
- Butanoylphosphate <=> Butanoic acid. ATP + Butanoic acid <=> ADP + Butanoylphosphate (R01688, EC 2.7.2.7). Catalysed by butyrate kinase: buk (KFV11_06415).
- (R)-S-Lactoylglutathione <=> (R)-Lactate. (R)-S-Lactoylglutathione + H2O <=> Glutathione + (R)-Lactate (R01736, EC 3.1.2.6). Catalysed by hydroxyacylglutathione hydrolase: KFV11_06585.
- O-Acetyl-L-homoserine <=> L-Homocysteine. O-Acetyl-L-homoserine + Thiosulfate + Thioredoxin + H+ <=> L-Homocysteine + Sulfite + Thioredoxin disulfide + Acetate (R02026). Catalysed by cystathionine gamma-synthase: KFV11_00520.
- D-Mannitol 1-phosphate <=> D-Fructose 6-phosphate. D-Mannitol 1-phosphate + NAD+ <=> D-Fructose 6-phosphate + NADH + H+ (R00758, EC 1.1.1.17). Catalysed by mannitol-1-phosphate 5-dehydrogenase: KFV11_02050.
- Nicotinamide-beta-riboside <=> Nicotinamide. Nicotinamide-beta-riboside + Orthophosphate <=> Nicotinamide + alpha-D-Ribose 1-phosphate (R02294, EC 2.4.2.1). Catalysed by purine-nucleoside phosphorylase: deoD.
- Nicotinamide D-ribonucleotide <=> NAD+. ATP + Nicotinamide D-ribonucleotide <=> Diphosphate + NAD+ (R00137, EC 2.7.7.1, 2.7.7.18). Catalysed by nicotinate-nucleotide adenylyltransferase: nadD; HTH-type transcriptional regulator, transcriptional repressor of NAD biosynthesis genes: KFV11_08135.
- Nicotinamide-beta-riboside <=> Nicotinamide D-ribonucleotide. ATP + Nicotinamide-beta-riboside <=> ADP + Nicotinamide D-ribonucleotide (R02324, EC 2.7.1.22). Catalysed by HTH-type transcriptional regulator, transcriptional repressor of NAD biosynthesis genes: KFV11_08135.
- Deoxycytidine <=> Deoxyuridine. Deoxycytidine + H2O <=> Deoxyuridine + Ammonia (R02485, EC 3.5.4.5). Catalysed by cytidine deaminase: cdd.
- Deoxyuridine <=> dUMP. ATP + Deoxyuridine <=> ADP + dUMP (R02099, EC 2.7.1.21). Catalysed by thymidine kinase: KFV11_10070.
- Deoxyuridine <=> Uracil. Deoxyuridine + Orthophosphate <=> Uracil + 2-Deoxy-D-ribose 1-phosphate (R02484, EC 2.4.2.2, 2.4.2.1). Catalysed by pyrimidine-nucleoside phosphorylase: KFV11_10215; purine-nucleoside phosphorylase: deoD.
- Mannitol <=> D-Mannitol 1-phosphate. Protein N(pi)-phospho-L-histidine + Mannitol <=> Protein histidine + D-Mannitol 1-phosphate (R02704, EC 2.7.1.197). Catalysed by mannitol PTS system EIIA component: KFV11_02055; mannitol PTS system EIICBA or EIICB component: KFV11_02065.
- beta-D-Fructose 6-phosphate <=> alpha-D-Glucose 6-phosphate. alpha-D-Glucose 6-phosphate <=> beta-D-Fructose 6-phosphate (R02740, EC 5.3.1.9). Catalysed by glucose-6-phosphate isomerase: KFV11_03445.
- 2-Deoxy-D-ribose 1-phosphate <=> 2-Deoxy-D-ribose 5-phosphate (R02749, EC 5.4.2.7). Catalysed by phosphopentomutase: deoB.
- 2-Deoxy-D-ribose 5-phosphate <=> D-Glyceraldehyde 3-phosphate. 2-Deoxy-D-ribose 5-phosphate <=> D-Glyceraldehyde 3-phosphate + Acetaldehyde (R01066, EC 4.1.2.4). Catalysed by deoxyribose-phosphate aldolase: deoC (KFV11_10220).
- 3-Oxoacyl-[acyl-carrier protein] <=> (3R)-3-Hydroxyacyl-[acyl-carrier protein]. (3R)-3-Hydroxyacyl-[acyl-carrier protein] + NADP+ <=> 3-Oxoacyl-[acyl-carrier protein] + NADPH + H+ (R02767, EC 1.1.1.100). Catalysed by 3-oxoacyl-[acyl-carrier protein] reductase: KFV11_02500, fabG, KFV11_04925.
- (3R)-3-Hydroxyacyl-[acyl-carrier protein] <=> trans-2,3-Dehydroacyl-[acyl-carrier protein]. (3R)-3-Hydroxyacyl-[acyl-carrier protein] <=> trans-2,3-Dehydroacyl-[acyl-carrier protein] + H2O (R10208, EC 4.2.1.59). Catalysed by 3-hydroxyacyl-[acyl-carrier-protein] dehydratase: fabZ.
- UDP-N-acetylmuramoyl-L-alanine <=> UDP-N-acetylmuramoyl-L-alanyl-D-glutamate. ATP + UDP-N-acetylmuramoyl-L-alanine + D-Glutamate <=> ADP + Orthophosphate + UDP-N-acetylmuramoyl-L-alanyl-D-glutamate (R02783, EC 6.3.2.9). Catalysed by UDP-N-acetylmuramoylalanine--D-glutamate ligase: KFV11_04240.
- UDP-N-acetylmuramoyl-L-alanyl-D-glutamate <=> UDP-N-acetylmuramoyl-L-alanyl-gamma-D-glutamyl-L-lysine. ATP + UDP-N-acetylmuramoyl-L-alanyl-D-glutamate + L-Lysine <=> ADP + Orthophosphate + UDP-N-acetylmuramoyl-L-alanyl-gamma-D-glutamyl-L-lysine (R02786, EC 6.3.2.7). Catalysed by UDP-N-acetylmuramoyl-L-alanyl-D-glutamate-L-lysine ligase: KFV11_03680.
- UDP-N-acetylmuramoyl-L-alanyl-gamma-D-glutamyl-L-lysine <=> UDPMurNAc(oyl-L-Ala-D-gamma-Glu-L-Lys-D-Ala-D-Ala). ATP + UDP-N-acetylmuramoyl-L-alanyl-gamma-D-glutamyl-L-lysine + D-Alanyl-D-alanine <=> ADP + Orthophosphate + UDPMurNAc(oyl-L-Ala-D-gamma-Glu-L-Lys-D-Ala-D-Ala) (R04573, EC 6.3.2.10). Catalysed by UDP-N-acetylmuramoyl-tripeptide--D-alanyl-D-alanine ligase: KFV11_09885.
- UDPMurNAc(oyl-L-Ala-D-gamma-Glu-L-Lys-D-Ala-D-Ala) <=> MurAc(oyl-L-Ala-D-gamma-Glu-L-Lys-D-Ala-D-Ala)-diphospho-undecaprenol. UDPMurNAc(oyl-L-Ala-D-gamma-Glu-L-Lys-D-Ala-D-Ala) + di-trans,poly-cis-Undecaprenyl phosphate <=> UMP + MurAc(oyl-L-Ala-D-gamma-Glu-L-Lys-D-Ala-D-Ala)-diphospho-undecaprenol (R05629, EC 2.7.8.13). Catalysed by phospho-N-acetylmuramoyl-pentapeptide-transferase: mraY.
- MurAc(oyl-L-Ala-D-gamma-Glu-L-Lys-D-Ala-D-Ala)-diphospho-undecaprenol <=> Undecaprenyl-diphospho-N-acetylmuramoyl-(N-acetylglucosamine)-L-alanyl-gamma-D-glutamyl-L-lysyl-D-alanyl-D-alanine. MurAc(oyl-L-Ala-D-gamma-Glu-L-Lys-D-Ala-D-Ala)-diphospho-undecaprenol + UDP-N-acetyl-alpha-D-glucosamine <=> Undecaprenyl-diphospho-N-acetylmuramoyl-(N-acetylglucosamine)-L-alanyl-gamma-D-glutamyl-L-lysyl-D-alanyl-D-alanine + UDP (R05662, EC 2.4.1.227). Catalysed by UDP-N-acetylglucosamine--N-acetylmuramyl-(pentapeptide) pyrophosphoryl-undecaprenol N-acetylglucosamine transferase: KFV11_05915.
- Undecaprenyl-diphospho-N-acetylmuramoyl-(N-acetylglucosamine)-L-alanyl-gamma-D-glutamyl-L-lysyl-D-alanyl-D-alanine <=> Undecaprenyl-diphospho-N-acetylmuramoyl-(N-acetylglucosamine)-L-alanyl-D-isoglutaminyl-L-lysyl-D-alanyl-D-alanine. ATP + Undecaprenyl-diphospho-N-acetylmuramoyl-(N-acetylglucosamine)-L-alanyl-gamma-D-glutamyl-L-lysyl-D-alanyl-D-alanine + Ammonia <=> ADP + Orthophosphate + Undecaprenyl-diphospho-N-acetylmuramoyl-(N-acetylglucosamine)-L-alanyl-D-isoglutaminyl-L-lysyl-D-alanyl-D-alanine (R05030, EC 6.3.5.13). Catalysed by lipid II isoglutaminyl synthase (glutamine-hydrolysing): KFV11_09220; lipid II isoglutaminyl synthase (glutamine-hydrolysing): KFV11_09225.
- Undecaprenyl-diphospho-N-acetylmuramoyl-(N-acetylglucosamine)-L-alanyl-D-isoglutaminyl-L-lysyl-D-alanyl-D-alanine <=> Undecaprenyl-diphospho-N-acetylmuramoyl-(N-acetylglucosamine)-L-alanyl-D-isoglutaminyl-L-lysyl-(glycyl)-D-alanyl-D-alanine. Glycyl-tRNA(Gly) + Undecaprenyl-diphospho-N-acetylmuramoyl-(N-acetylglucosamine)-L-alanyl-D-isoglutaminyl-L-lysyl-D-alanyl-D-alanine <=> tRNA(Gly) + Undecaprenyl-diphospho-N-acetylmuramoyl-(N-acetylglucosamine)-L-alanyl-D-isoglutaminyl-L-lysyl-(glycyl)-D-alanyl-D-alanine (R08776, EC 2.3.2.16). Catalysed by peptidoglycan pentaglycine glycine transferase (the first glycine): KFV11_01055.
- Undecaprenyl-diphospho-N-acetylmuramoyl-(N-acetylglucosamine)-L-alanyl-D-isoglutaminyl-L-lysyl-(glycyl)-D-alanyl-D-alanine <=> Undecaprenyl-diphospho-N-acetylmuramoyl-(N-acetylglucosamine)-L-alanyl-D-isoglutaminyl-L-lysyl-(glycyl)3-D-alanyl-D-alanine. 2 Glycyl-tRNA(Gly) + Undecaprenyl-diphospho-N-acetylmuramoyl-(N-acetylglucosamine)-L-alanyl-D-isoglutaminyl-L-lysyl-(glycyl)-D-alanyl-D-alanine <=> 2 tRNA(Gly) + Undecaprenyl-diphospho-N-acetylmuramoyl-(N-acetylglucosamine)-L-alanyl-D-isoglutaminyl-L-lysyl-(glycyl)3-D-alanyl-D-alanine (R08777, EC 2.3.2.17). Catalysed by peptidoglycan pentaglycine glycine transferase (the second and third glycine): KFV11_05715.
- Undecaprenyl-diphospho-N-acetylmuramoyl-(N-acetylglucosamine)-L-alanyl-D-isoglutaminyl-L-lysyl-(glycyl)3-D-alanyl-D-alanine <=> Undecaprenyl-diphospho-N-acetylmuramoyl-(N-acetylglucosamine)-L-alanyl-D-isoglutaminyl-L-lysyl-(glycyl)5-D-alanyl-D-alanine. 2 Glycyl-tRNA(Gly) + Undecaprenyl-diphospho-N-acetylmuramoyl-(N-acetylglucosamine)-L-alanyl-D-isoglutaminyl-L-lysyl-(glycyl)3-D-alanyl-D-alanine <=> 2 tRNA(Gly) + Undecaprenyl-diphospho-N-acetylmuramoyl-(N-acetylglucosamine)-L-alanyl-D-isoglutaminyl-L-lysyl-(glycyl)5-D-alanyl-D-alanine (R08778, EC 2.3.2.18). Catalysed by peptidoglycan pentaglycine glycine transferase (the fourth and fifth glycine): KFV11_05720.
- XTP <=> Xanthosine 5'-phosphate. XTP + H2O <=> Xanthosine 5'-phosphate + Diphosphate (R02720, EC 3.6.1.66). Catalysed by XTP/dITP diphosphohydrolase: KFV11_07370.
- Pantetheine <=> Pantetheine 4'-phosphate. ATP + Pantetheine <=> ADP + Pantetheine 4'-phosphate (R02971, EC 2.7.1.33). Catalysed by type II pantothenate kinase: coaW.
- 3-Mercaptolactate <=> Mercaptopyruvate. 3-Mercaptolactate + NAD+ <=> Mercaptopyruvate + NADH + H+ (R03104, EC 1.1.1.27). Catalysed by L-lactate dehydrogenase: KFV11_00950.
- UDP-N-acetylmuramoyl-L-alanine <=> UDP-N-acetylmuramate. ATP + UDP-N-acetylmuramate + L-Alanine <=> ADP + Orthophosphate + UDP-N-acetylmuramoyl-L-alanine (R03193, EC 6.3.2.8). Catalysed by UDP-N-acetylmuramate--alanine ligase: KFV11_07990.
- O-Acetyl-L-homoserine <=> L-Cystathionine. O-Acetyl-L-homoserine + L-Cysteine <=> L-Cystathionine + Acetate (R03217, EC 2.5.1.48). Catalysed by cystathionine gamma-synthase: KFV11_00520.
- 2',3'-Cyclic AMP <=> 3'-AMP. 2',3'-Cyclic AMP + H2O <=> 3'-AMP (R03537, EC 3.1.4.16). Catalysed by 2',3'-cyclic-nucleotide 2'-phosphodiesterase: KFV11_04995.
- 2',3'-Cyclic UMP <=> 3'-UMP. 2',3'-Cyclic UMP + H2O <=> 3'-UMP (R03538, EC 3.1.4.16). Catalysed by 2',3'-cyclic-nucleotide 2'-phosphodiesterase: KFV11_04995.
- Carbamate <=> Carbamoyl phosphate. ATP + Carbamate <=> ADP + Carbamoyl phosphate (R01395, EC 6.3.5.5). Catalysed by carbamoyl-phosphate synthase large subunit: carB; carbamoyl-phosphate synthase small subunit: KFV11_04325.
- D-Allose 6-phosphate <=> D-Allulose 6-phosphate (R09030, EC 5.3.1.6). Catalysed by ribose 5-phosphate isomerase B: rpiB.
- L-Selenocysteine <=> L-Alanine + Hydrogen selenide. L-Selenocysteine + Reduced acceptor <=> Hydrogen selenide + L-Alanine + Acceptor (R03599, EC 4.4.1.16). Catalysed by cysteine desulfurase / selenocysteine lyase: KFV11_03190.
- Glutaminyl-tRNA <=> L-Glutamyl-tRNA(Gln). Glutaminyl-tRNA + L-Glutamate + Orthophosphate + ADP <=> L-Glutamyl-tRNA(Gln) + L-Glutamine + ATP + H2O (R03905, EC 6.3.5.7). Catalysed by aspartyl-tRNA(Asn)/glutamyl-tRNA(Gln) amidotransferase subunit A: gatA (KFV11_09315); aspartyl-tRNA(Asn)/glutamyl-tRNA(Gln) amidotransferase subunit B: gatB (KFV11_09310); aspartyl-tRNA(Asn)/glutamyl-tRNA(Gln) amidotransferase subunit C: gatC (KFV11_09320).
- L-Glutamyl-tRNA(Gln) <=> L-Glutamate. ATP + L-Glutamate + tRNA(Gln) <=> AMP + Diphosphate + L-Glutamyl-tRNA(Gln) (R03651, EC 6.1.1.24). Catalysed by nondiscriminating glutamyl-tRNA synthetase: KFV11_10835.
- 2',3'-Cyclic CMP <=> 3'-CMP. 2',3'-Cyclic CMP + H2O <=> 3'-CMP (R03929, EC 3.1.4.16). Catalysed by 2',3'-cyclic-nucleotide 2'-phosphodiesterase: KFV11_04995.
- 2-Methylbut-2-enoyl-CoA <=> (S)-2-Methylbutanoyl-CoA. (S)-2-Methylbutanoyl-CoA + Acceptor <=> 2-Methylbut-2-enoyl-CoA + Reduced acceptor (R03172, EC 1.3.8.1). Catalysed by butyryl-CoA dehydrogenase: KFV11_10125.
- L-Selenocysteine <=> L-Selenocystathionine. O-Phosphorylhomoserine + L-Selenocysteine <=> L-Selenocystathionine + Orthophosphate (R04944, EC 2.5.1.48). Catalysed by cystathionine gamma-synthase: KFV11_00520.
- L-Selenocystathionine <=> Selenohomocysteine. L-Selenocystathionine + H2O <=> Selenohomocysteine + Ammonia + Pyruvate (R04941, EC 4.4.1.13). Catalysed by cysteine-S-conjugate beta-lyase: KFV11_00525.
- L-Selenomethionine <=> Selenomethionyl-tRNA(Met). ATP + L-Selenomethionine + tRNA(Met) <=> AMP + Diphosphate + Selenomethionyl-tRNA(Met) (R04773, EC 6.1.1.10). Catalysed by methionyl-tRNA synthetase: metG (KFV11_11140).
- L-Selenocysteine <=> L-Selenocystathionine. O-Succinyl-L-homoserine + L-Selenocysteine <=> L-Selenocystathionine + Succinate (R04946, EC 2.5.1.48). Catalysed by cystathionine gamma-synthase: KFV11_00520.
- 2',3'-Cyclic GMP <=> Guanosine 3'-phosphate. 2',3'-Cyclic GMP + H2O <=> Guanosine 3'-phosphate (R05135, EC 3.1.4.16). Catalysed by 2',3'-cyclic-nucleotide 2'-phosphodiesterase: KFV11_04995.
- trans-3-Chloroallyl aldehyde <=> trans-3-Chloro-2-propene-1-ol. trans-3-Chloro-2-propene-1-ol + NAD+ <=> trans-3-Chloroallyl aldehyde + NADH + H+ (R05233, EC 1.1.1.1). Catalysed by alcohol dehydrogenase: KFV11_02335; S-(hydroxymethyl)glutathione dehydrogenase / alcohol dehydrogenase: KFV11_00820.
- cis-3-Chloroallyl aldehyde <=> cis-3-Chloro-2-propene-1-ol. cis-3-Chloro-2-propene-1-ol + NAD+ <=> cis-3-Chloroallyl aldehyde + NADH + H+ (R05234, EC 1.1.1.1). Catalysed by alcohol dehydrogenase: KFV11_02335; S-(hydroxymethyl)glutathione dehydrogenase / alcohol dehydrogenase: KFV11_00820.
- 4-Chlorocatechol <=> 5-Chloro-2-hydroxymuconic semialdehyde. 4-Chlorocatechol + Oxygen <=> 5-Chloro-2-hydroxymuconic semialdehyde (R05406, EC 1.13.11.2). Catalysed by catechol 2,3-dioxygenase: KFV11_09730.
- L-Allothreonine <=> Glycine. L-Allothreonine <=> Glycine + Acetaldehyde (R06171, EC 4.1.2.48). Catalysed by threonine aldolase: KFV11_01670.
- (R)-Lipoate <=> Lipoyl-AMP. ATP + (R)-Lipoate <=> Diphosphate + Lipoyl-AMP (R07770, EC 6.3.1.20). Catalysed by lipoate---protein ligase: KFV11_08730.
- (S)-2-Aminobutanoate <=> 2-Oxobutanoate. (S)-2-Aminobutanoate + 2-Oxoglutarate <=> 2-Oxobutanoate + L-Glutamate (R10991, EC 2.6.1.42). Catalysed by branched-chain amino acid aminotransferase: KFV11_10660.
- (R)-Lipoate <=> Enzyme N6-(lipoyl)lysine. ATP + (R)-Lipoate + [Lipoyl-carrier protein]-L-lysine <=> Protein N6-(lipoyl)lysine + AMP + Diphosphate (R11143, EC 6.3.1.20). Catalysed by lipoate---protein ligase: KFV11_08730.
- Acyl-[acyl-carrier protein] <=> Acyl phosphate. Acyl-[acyl-carrier protein] + Orthophosphate <=> Acyl phosphate + Acyl-carrier protein (R12240, EC 2.3.1.274). Catalysed by phosphate acyltransferase: plsX (KFV11_04555).
- (R)-Lipoate <=> Lipoylprotein. ATP + (R)-Lipoate + Glycine cleavage system H <=> Lipoylprotein + AMP + Diphosphate (R12433, EC 6.3.1.20). Catalysed by lipoate---protein ligase: KFV11_08730.
- Dihydrolipoate <=> Dihydrolipoyl-AMP. ATP + Dihydrolipoate <=> Dihydrolipoyl-AMP + Diphosphate (R12434). Catalysed by lipoate---protein ligase: KFV11_08730.
- Acyl-[acyl-carrier protein] + Malonyl-[acyl-carrier protein] <=> 3-Oxoacyl-[acyl-carrier protein] + CO2 + Acyl-carrier protein (R02768, EC 2.3.1.179). Catalysed by 3-oxoacyl-[acyl-carrier-protein] synthase II: fabF.

[Other genes on the map]
- atpB (KFV11_10015): F-type H+-transporting ATPase subunit a [K02108]
- atpE (KFV11_10010): F-type H+-transporting ATPase subunit c [K02110]
- atpA (KFV11_09995): F0F1 ATP synthase subunit alpha [K02111; EC 7.1.2.2, 7.2.2.1]
- atpD (KFV11_09985): F0F1 ATP synthase subunit beta [K02112; EC 7.1.2.2, 7.2.2.1]
- KFV11_09980: F0F1 ATP synthase subunit epsilon [K02114]
- KFV11_04110: cytochrome ubiquinol oxidase subunit I [K02274; EC 7.1.1.9]
- coxB (KFV11_04105): cytochrome c oxidase subunit II [K02275; EC 7.1.1.9]
- KFV11_04115: cytochrome c oxidase subunit 3 [K02276; EC 7.1.1.9]
- KFV11_04120: cytochrome C oxidase subunit IV family protein [K02277; EC 7.1.1.9]
- mecB (KFV11_00280): PBP2a family beta-lactam-resistant peptidoglycan transpeptidase MecB [K02545; EC 3.4.16.4]
- KFV11_00960: glucosamine-6-phosphate deaminase [K02564; EC 3.5.99.6]
- KFV11_03315: NAD(P)/FAD-dependent oxidoreductase [K03885; EC 1.6.5.9]
- KFV11_03330: NAD(P)/FAD-dependent oxidoreductase [K03885; EC 1.6.5.9]
- KFV11_06130: ubiquinol-cytochrome c reductase iron-sulfur subunit [K03886; EC 7.1.1.8]
- KFV11_06125: cytochrome b6 [K03887; EC 7.1.1.8]
- KFV11_06120: c-type cytochrome [K03888; EC 7.1.1.8]
- KFV11_09135: glycosyltransferase [K04478; EC 2.4.99.28]
- KFV11_06045: transglycosylase domain-containing protein [K05366; EC 2.4.99.28, 3.4.16.4]
- KFV11_00940: D-alanyl-D-alanine carboxypeptidase [K07258; EC 3.4.16.4]
- KFV11_09350: M15 family metallopeptidase [K07260; EC 3.4.17.14]
- crtI (KFV11_00695): phytoene desaturase [K10210; EC 1.14.99.44]
- KFV11_09435: aldehyde dehydrogenase [K25072; EC 1.2.99.10, 1.2.99.-]

[Modules complete in this genome]
- Cysteine biosynthesis, serine => cysteine (M00021)
- Riboflavin biosynthesis, plants and bacteria, GTP => riboflavin/FMN/FAD (M00125)
- Tetrahydrofolate biosynthesis, GTP => THF (M00126)
- C10-C20 isoprenoid biosynthesis, bacteria (M00364)
- De novo purine biosynthesis, PRPP + glutamine => IMP (M00048)
- Adenine ribonucleotide biosynthesis, IMP => ADP,ATP (M00049)
- Guanine ribonucleotide biosynthesis, IMP => GDP,GTP (M00050)
- Pyrimidine ribonucleotide biosynthesis, UMP => UDP/UTP,CDP/CTP (M00052)
- Deoxyribonucleotide biosynthesis, ADP/GDP/CDP/UDP => dATP/dGTP/dCTP/dUTP (M00053)
- Methionine salvage pathway (M00034)
- Polyamine biosynthesis, arginine => agmatine => putrescine => spermidine (M00133)
- C1-unit interconversion, prokaryotes (M00140)
- Formaldehyde assimilation, ribulose monophosphate pathway (M00345)
- Histidine degradation, histidine => N-formiminoglutamate => glutamate (M00045)
- Citrate cycle, first carbon oxidation, oxaloacetate => 2-oxoglutarate (M00010)
- Citrate cycle, second carbon oxidation, 2-oxoglutarate => oxaloacetate (M00011)
- Glycolysis, core module involving three-carbon compounds (M00002)
- Gluconeogenesis, oxaloacetate => fructose-6P (M00003)
- Pentose phosphate pathway (Pentose phosphate cycle) (M00004)
- PRPP biosynthesis, ribose-5P => PRPP (M00005)
- Pentose phosphate pathway, oxidative phase, glucose-6P => ribulose-5P (M00006)
- Glycolysis (Embden-Meyerhof pathway), glucose => pyruvate (M00001)
- Pantothenate biosynthesis, valine/L-aspartate => pantothenate (M00119)
- Pentose phosphate pathway, non-oxidative phase, fructose-6P => ribose-5P (M00007)
- Threonine biosynthesis, aspartate => homoserine => threonine (M00018)
- Coenzyme A biosynthesis, pantothenate => CoA (M00120)
- C5 isoprenoid biosynthesis, non-mevalonate pathway (M00096)
- Cytochrome bc1 complex respiratory unit (M00151)
- Cytochrome c oxidase, prokaryotes (M00155)
- UDP-Glc biosynthesis, Glc => UDP-Glc (M00549)
- Glycine cleavage system (M00621)
- Phosphate acetyltransferase-acetate kinase pathway, acetyl-CoA => acetate (M00579)
- Fatty acid biosynthesis, initiation (M00082)
- Fatty acid biosynthesis, elongation (M00083)
- Pyruvate oxidation, pyruvate => acetyl-CoA (M00307)
- Glycogen biosynthesis, glucose-1P => glycogen/starch (M00854)
- Lipoic acid biosynthesis, animals and bacteria, octanoyl-ACP => dihydrolipoyl-H => dihydrolipoyl-E2 (M00883)
- Molybdenum cofactor biosynthesis, GTP => molybdenum cofactor (M00880)
- UDP-L-FucNAc biosynthesis, UDP-GlcNAc => UDP-L-FucNAc (M00923)
- Proline degradation, proline => glutamate (M00970)
- Proline metabolism (M00972)
- UDP-GlcNAc biosynthesis, prokaryotes, Fru-6P => UDP-GlcNAc (M00909)
- Pyridoxal phosphate biosynthesis, R5P + glyceraldehyde-3P + glutamine => pyridoxal-P (M00916)
- Thiamine salvage pathway, HMP/HET => TMP (M00899)
- UDP-MurNAc biosynthesis, Fru-6P => UDP-MurNAc (M00995)
- PreQ1 biosynthesis, GTP => 7-Aminomethyl-7-deazaguanine (M00988)
- UDP-ManNAcA biosynthesis, UDP-GlcNAc => UDP-ManNAcA (M01014)

[Related pathways]
- Glycolysis / Gluconeogenesis; Citrate cycle (TCA cycle); Pentose phosphate pathway; Pentose and glucuronate interconversions; Fructose and mannose metabolism; Galactose metabolism; Fatty acid biosynthesis; Fatty acid degradation; Ubiquinone and other terpenoid-quinone biosynthesis; Oxidative phosphorylation; Arginine biosynthesis; Purine metabolism; Pyrimidine metabolism; Alanine, aspartate and glutamate metabolism; Glycine, serine and threonine metabolism; Monobactam biosynthesis; Cysteine and methionine metabolism; Valine, leucine and isoleucine degradation; Valine, leucine and isoleucine biosynthesis; Lysine biosynthesis; Lysine degradation; Arginine and proline metabolism; Histidine metabolism; Tyrosine metabolism; Phenylalanine metabolism; Benzoate degradation; Tryptophan metabolism; Phenylalanine, tyrosine and tryptophan biosynthesis; Novobiocin biosynthesis; beta-Alanine metabolism; Taurine and hypotaurine metabolism; Selenocompound metabolism; Cyanoamino acid metabolism; D-Amino acid metabolism; Glutathione metabolism; Starch and sucrose metabolism; Amino sugar and nucleotide sugar metabolism; Streptomycin biosynthesis; O-Antigen nucleotide sugar biosynthesis; O-Antigen repeat unit biosynthesis; Exopolysaccharide biosynthesis; Peptidoglycan biosynthesis; Teichoic acid biosynthesis; Glycerolipid metabolism; Inositol phosphate metabolism; Glycerophospholipid metabolism; Pyruvate metabolism; Xylene degradation; Chloroalkane and chloroalkene degradation; Naphthalene degradation; Aminobenzoate degradation; Glyoxylate and dicarboxylate metabolism; Propanoate metabolism; Styrene degradation; Butanoate metabolism; One carbon pool by folate; Methane metabolism; Carbon fixation by Calvin cycle; Other carbon fixation pathways; Thiamine metabolism; Riboflavin metabolism; Vitamin B6 metabolism; Nicotinate and nicotinamide metabolism; Pantothenate and CoA biosynthesis; Biotin metabolism; Lipoic acid metabolism; Folate biosynthesis; Porphyrin metabolism; Terpenoid backbone biosynthesis; Carotenoid biosynthesis; Nitrogen metabolism; Sulfur metabolism; Biosynthesis of various plant secondary metabolites
